# Riboflavin metabolism - Escherichia coli O157:H7 EC4115 (EHEC)
KEGG pathway ecf00740
Organism: Escherichia coli O157:H7 EC4115 (EHEC) (Prokaryotes > Bacteria > Enterobacteria > Escherichia)
The steps and any description are KEGG's general ones. This genome's genes are matched to them by orthology.
Class: Metabolism > Metabolism of cofactors and vitamins

[Riboflavin biosynthesis, plants and bacteria, GTP => riboflavin/FMN/FAD (module M00125, complete in this genome)]
Step 1: GTP => 2,5-Diamino-6-(5-phospho-D-ribosylamino)pyrimidin-4(3H)-one. GTP + 4 H2O <=> Formate + 2,5-Diamino-6-(5-phospho-D-ribosylamino)pyrimidin-4(3H)-one + 2 Orthophosphate (R00425, EC 3.5.4.25). Catalysed by GTP cyclohydrolase II: ribA (ECH74115_1911).
Step 2: 2,5-Diamino-6-(5-phospho-D-ribosylamino)pyrimidin-4(3H)-one => 5-Amino-6-(5'-phosphoribosylamino)uracil. 2,5-Diamino-6-(5-phospho-D-ribosylamino)pyrimidin-4(3H)-one + H2O <=> 5-Amino-6-(5'-phosphoribosylamino)uracil + Ammonia (R03459, EC 3.5.4.26). Catalysed by diaminohydroxyphosphoribosylaminopyrimidine deaminase / 5-amino-6-(5-phosphoribosylamino)uracil reductase: ribD (ECH74115_0496).
Step 3: 5-Amino-6-(5'-phosphoribosylamino)uracil => 5-Amino-6-(5'-phospho-D-ribitylamino)uracil. 5-Amino-6-(5'-phospho-D-ribitylamino)uracil + NADP+ <=> 5-Amino-6-(5'-phosphoribosylamino)uracil + NADPH + H+ (R03458, EC 1.1.1.193). Catalysed by diaminohydroxyphosphoribosylaminopyrimidine deaminase / 5-amino-6-(5-phosphoribosylamino)uracil reductase: ribD.
Step 4: 5-Amino-6-(5'-phospho-D-ribitylamino)uracil => 5-Amino-6-(1-D-ribitylamino)uracil. 5-Amino-6-(5'-phospho-D-ribitylamino)uracil + H2O <=> 5-Amino-6-(1-D-ribitylamino)uracil + Orthophosphate (R07280, EC 3.1.3.104). Catalysed by FMN hydrolase / 5-amino-6-(5-phospho-D-ribitylamino)uracil phosphatase: ybjI (ECH74115_0997); FMN hydrolase / 5-amino-6-(5-phospho-D-ribitylamino)uracil phosphatase: ECH74115_5251.
Step 5: New starting compound: D-Ribulose 5-phosphate => L-3,4-Dihydroxybutan-2-one 4-phosphate. D-Ribulose 5-phosphate <=> L-3,4-Dihydroxybutan-2-one 4-phosphate + Formate (R07281, EC 4.1.99.12). Catalysed by 3,4-dihydroxy 2-butanone 4-phosphate synthase: ribB (ECH74115_4355).
Step 6: 5-Amino-6-(1-D-ribitylamino)uracil + L-3,4-Dihydroxybutan-2-one 4-phosphate => 6,7-Dimethyl-8-(D-ribityl)lumazine. 5-Amino-6-(1-D-ribitylamino)uracil + L-3,4-Dihydroxybutan-2-one 4-phosphate <=> 6,7-Dimethyl-8-(D-ribityl)lumazine + 2 H2O + Orthophosphate (R04457, EC 2.5.1.78). Catalysed by 6,7-dimethyl-8-ribityllumazine synthase: ribH (ECH74115_0497).
Step 7: 6,7-Dimethyl-8-(D-ribityl)lumazine => Riboflavin. 2 6,7-Dimethyl-8-(D-ribityl)lumazine <=> Riboflavin + 5-Amino-6-(1-D-ribitylamino)uracil (R00066, EC 2.5.1.9). Catalysed by riboflavin synthase: ribE (ECH74115_2375).
Step 8: Riboflavin => FMN. ATP + Riboflavin <=> ADP + FMN (R00549, EC 2.7.1.26). Catalysed by riboflavin kinase / FMN adenylyltransferase: ribF (ECH74115_0027).
Step 9: FMN => FAD. ATP + FMN <=> Diphosphate + FAD (R00161, EC 2.7.7.2). Catalysed by riboflavin kinase / FMN adenylyltransferase: ribF.

[Further reactions]
- FMN => Riboflavin. FMN + H2O <=> Riboflavin + Orthophosphate (R00548, EC 3.1.3.102, 3.1.3.2). Catalysed by 4-phytase / acid phosphatase: appA (ECH74115_1216); acid phosphatase (class B): ECH74115_5558; FMN hydrolase / 5-amino-6-(5-phospho-D-ribitylamino)uracil phosphatase: ybjI; FMN hydrolase / 5-amino-6-(5-phospho-D-ribitylamino)uracil phosphatase: ECH74115_5251.
- Riboflavin => Reduced riboflavin. Reduced riboflavin + NADP+ <=> Riboflavin + NADPH + H+ (R05707, EC 1.5.1.41). Catalysed by NAD(P)H-flavin reductase: fre (ECH74115_5283).
- FMN => Reduced FMN. Reduced FMN + NAD+ <=> FMN + NADH + H+ (R05705, EC 1.5.1.41). Catalysed by NAD(P)H-flavin reductase: fre.
- Dimethylallyl phosphate + Reduced FMN => Prenylated FMNH2. Dimethylallyl phosphate + Reduced FMN <=> Prenylated FMNH2 + Orthophosphate (R11225, EC 2.5.1.129). Catalysed by flavin prenyltransferase: ubiX (ECH74115_3451), kpdB (ECH74115_3990).
- FMN => Reduced FMN. Reduced FMN + NADP+ <=> FMN + NADPH + H+ (R05706, EC 1.5.1.38). Catalysed by FMN reductase: ECH74115_1099.
- Riboflavin => Reduced riboflavin. Reduced riboflavin + NAD+ <=> Riboflavin + NADH + H+ (R09750, EC 1.5.1.41). Catalysed by NAD(P)H-flavin reductase: fre.
- Dimethylallyl diphosphate => Dimethylallyl phosphate. Dimethylallyl diphosphate + H2O <=> Dimethylallyl phosphate + Orthophosphate (R12896, EC 3.6.1.-). Catalysed by ADP-ribose diphosphatase: ECH74115_4348; phosphatase NudJ: ECH74115_1595.
- Prenol => Dimethylallyl phosphate. Prenol + ATP <=> Dimethylallyl phosphate + ADP (R12897, EC 2.7.1.-). Catalysed by hydroxyethylthiazole kinase: thiM (ECH74115_3083).

[Modules complete in this genome]
- Riboflavin biosynthesis, plants and bacteria, GTP => riboflavin/FMN/FAD (M00125)
